Sulfur relay system - Gordonia sp. YC-JH1
KEGG pathway goc04122
Organism: Gordonia sp. YC-JH1 (Prokaryotes > Bacteria > Actinomycetota > Gordonia)
Derived from the reference map by orthology, which does not show that the pathway is active here.
Class: Genetic Information Processing > Folding, sorting and degradation

## Interactions and regulation (reference wiring, genes placed by orthology)
Key: -> activation, -| inhibition, => induced expression, =| repressed expression, --- binding, -+- dissociation, ..> indirect effect, -/- lost interaction, ... state change.
CXX93_08730 [iscS] -> CXX93_05330 [TST]/CXX93_06760 [TST]/CXX93_15805 [TST]
CXX93_07235 [moaD] --- CXX93_07690 [moeZR]
CXX93_07235 [moaD] -> CXX93_07225 [MOCS2B]
CXX93_08730 [iscS] -> CXX93_07690 [moeZR]

## Genes
CXX93_08730: cysteine desulfurase [K04487; EC 2.8.1.7]
CXX93_05330: sulfurtransferase [K01011; EC 2.8.1.1, 2.8.1.2]
CXX93_06760: sulfurtransferase [K01011; EC 2.8.1.1, 2.8.1.2]
CXX93_15805: sulfurtransferase [K01011; EC 2.8.1.1, 2.8.1.2]
CXX93_08735: tRNA 2-thiouridine(34) synthase MnmA [K00566; EC 2.8.1.13]
CXX93_07225: molybdenum cofactor biosynthesis protein MoaE [K03635; EC 2.8.1.12]
CXX93_07230: GTP 3',8-cyclase MoaA [K03639; EC 4.1.99.22]
CXX93_07235: MoaD/ThiS family protein [K03636]
CXX93_07690: adenylyltransferase/sulfurtransferase MoeZ [K21147; EC 2.7.7.80, 2.7.7.-, 2.8.1.11, 2.8.1.-]
moaC (CXX93_07250): cyclic pyranopterin monophosphate synthase MoaC [K03637; EC 4.6.1.17]
thiS (CXX93_01020): thiamine biosynthesis protein ThiS [K03154]
